EMBL GEMs Bacillus massiliosenegalensis JC6: Fatty Acid Degradation
Organism: Bacillus massiliosenegalensis JC6
3 reactions and 7 genes.
The model file names no subsystems; reactions are grouped by the subsystem or pathway that their identifiers have in BiGG, VMH, KEGG or MetaCyc, so a group may be only a fragment of its pathway.

1. Acyl-CoA dehydrogenase (butanoyl-CoA) (ACOAD1), EC 1.3.99.2
   Crotonoyl-CoA + H+ + NADH => Butanoyl-CoA + NAD+  (cytosol)
   Genes: WP_019153997.1 or WP_019153998.1 or WP_019154540.1 or WP_019155778.1 or WP_019156206.1

2. Acyl-CoA dehydrogenase (hexanoyl-CoA) (ACOAD2), EC 1.3.1.44
   H+ + Trans-Hex-2-enoyl-CoA + NADH => Hexanoyl-CoA (n-C6:0CoA) + NAD+  (cytosol)
   Genes: WP_019153997.1 or WP_019153998.1

3. Fatty acid  CoA ligase  tetradecanoate (FACOAL140)
   ATP + CoA + Tetradecanoate (n-C14:0) => AMP + Diphosphate + Tetradecanoyl-CoA (n-C14:0CoA)  (cytosol)
   Genes: WP_019153324.1 or WP_019154752.1

Genes: WP_019153997.1, WP_019153998.1, WP_019154540.1, WP_019155778.1, WP_019156206.1, WP_019153324.1, WP_019154752.1